1419876.0 (lanl/friendlyNets): Glutathione metabolism
Organism: Blastomonas sp. CACIA14H2
6 reactions and 11 genes.
The model file names no subsystems; reactions are grouped by the subsystem or pathway that their identifiers have in BiGG, VMH, KEGG or MetaCyc, so a group may be only a fragment of its pathway.

1. gamma-L-Glutamyl-L-cysteine:glycine ligase (ADP-forming) (rxn00351_c0), EC 6.3.2.3
   ATP + Glycine + gamma-Glutamylcysteine -> ADP + Phosphate + GSH + H+  (cytosol)
   Genes: ESZ88884.1

2. Glutathione:hydrogen-peroxide oxidoreductase (rxn00205_c0), EC 1.11.1.9
   H2O2 + 2 GSH -> Oxidized glutathione + 2 H2O  (cytosol)
   Genes: ESZ88221.1

3. glutathione:NADP+ oxidoreductase (rxn00086_c0), EC 1.6.4.2, 1.8.1.7
   NADP + 2 GSH <-> NADPH + H+ + Oxidized glutathione  (cytosol)
   Genes: ESZ86156.1

4. glutathione gamma-glutamylaminopeptidase (rxn00350_c0), EC 2.3.2.2, 3.4.19.13
   H2O + GSH <-> L-Glutamate + Cys-Gly  (cytosol)
   Genes: ESZ86210.1

5. L-Glutamate:L-cysteine gamma-ligase (ADP-forming) (rxn00646_c0), EC 6.3.2.2
   L-Glutamate + L-Cysteine + ATP -> ADP + Phosphate + H+ + gamma-Glutamylcysteine  (cytosol)
   Genes: ESZ85855.1

6. L-cysteinylglycine dipeptidase (rxn00650_c0), EC 3.4.11.1, 3.4.11.2, 3.4.11.23
   H2O + Cys-Gly <-> Glycine + L-Cysteine  (cytosol)
   Genes: ESZ87301.1 or ESZ87261.1 or ESZ87414.1 or ESZ87414.1 or ESZ86966.1 or ESZ87027.1 or ESZ87399.1

Genes: ESZ88884.1, ESZ85855.1, ESZ87301.1, ESZ87261.1, ESZ87414.1, ESZ86966.1, ESZ87027.1, ESZ87399.1, ESZ88221.1, ESZ86210.1, ESZ86156.1